One subsystem of KBase model GCF_000008725.1, a genome-scale metabolic model of Chlamydia trachomatis D/UW-3/CX: 6 reactions and 7 genes.
The model file names no subsystems; reactions are grouped by the subsystem or pathway that their identifiers have in BiGG, VMH, KEGG or MetaCyc, so a group may be only a fragment of its pathway.

reaction | equation | compartment | EC | gene rule | PMID
(S)-malate:NAD+ oxidoreductase | NAD + L-Malate <-> NADH + Oxaloacetate + H+ | cytosol | 1.1.1.299, 1.1.1.37 | mdhC | -
Succinate:CoA ligase (ADP-forming) | ATP + CoA + Succinate <-> ADP + Phosphate + Succinyl-CoA | cytosol | 6.2.1.5 | sucC and sucD | -
succinyl-CoA:enzyme N6-(dihydrolipoyl)lysine S-succinyltransferase | Succinyl-CoA + Dihydrolipoamide <-> CoA + S-Succinyldihydrolipoamide | cytosol | 2.3.1.61 | sucB_1 and sucB_2 | -
3-Carboxy-1-hydroxypropyl-ThPP:lipoamde | Lipoamide + 3-Carboxy-1-hydroxypropyl-ThPP <-> TPP + S-Succinyldihydrolipoamide | cytosol | 1.2.4.2 | sucA | -
2-Oxoglutarate:Thiamin diphosphate 2-oxidoreductase(decarboxylating | 2-Oxoglutarate + TPP + H+ -> CO2 + 3-Carboxy-1-hydroxypropyl-ThPP | cytosol | 1.2.4.2 | sucA | -
(S)-malate hydro-lyase (fumarate-forming) | L-Malate <-> H2O + Fumarate | cytosol | 4.2.1.2 | fumC | -

Genes: sucA, sucB_1, sucB_2, mdhC, sucC, sucD, fumC

Subsystem: Citrate cycle (TCA cycle)